One subsystem of AGORA2 Streptococcus pneumoniae GA13224, a genome-scale metabolic model of Streptococcus pneumoniae GA13224, version 2.01: 18 reactions and 20 genes.

- 5 Methyltetrahydropteroyltri L glutamate + S-Adenosyl-L-homocysteine + H+ <=> S-Adenosyl-L-methionine + Tetrahydropteroyltri L glutamate in the cytosol. Methyltransferase (EC 2.1.1.-), encoded by CN61_RS06365. MetaNetX MNXR29256.
- S-Adenosyl-L-homocysteine + H2O <=> Adenine + S-Ribosyl-L-homocysteine in the cytosol. S-adenosylhomocysteine nucleosidase reversible (EC 3.2.2.9), encoded by CN61_RS08255 and CN61_RS08255. MetaNetX MNXR579.
- S-Ribosyl-L-homocysteine => 4,5-dihydroxy-2,3-pentanedione + L-homocysteine in the cytosol. S-ribosylhomocysteine cleavage enzyme (EC 4.4.1.21), encoded by CN61_RS04850. MetaNetX MNXR4623.
- L-homocysteine + L-serine => L-cystathionine + H2O in the cytosol. Cystathionine Beta-Synthase (EC 4.2.1.22), encoded by 760767.3.2137_5.peg. Rhea 10115; KEGG R01290; MetaNetX MNXR97019.
- L-cystathionine + H2O => L-homocysteine + Ammonium + Pyruvate in the cytosol. cystathionine b-lyase (EC 4.4.1.8), encoded by 760767.3.696_18.peg. MetaNetX MNXR93712.
- 5 Methyltetrahydropteroyltri L glutamate + L-homocysteine => L-methionine + Tetrahydropteroyltri L glutamate in the cytosol. 5 methyltetrahydropteroyltriglutamate homocysteine S methyltransferase (EC 2.1.1.14), encoded by 760767.3.615_18.peg. MetaNetX MNXR7613.
- ATP + H2O + L-methionine => S-Adenosyl-L-methionine + phosphate + Diphosphate in the cytosol. Methionine Adenosyltransferase (EC 2.5.1.6), encoded by CN61_RS07140. Rhea 21083; KEGG R00177; MetaNetX MNXR101407.
- L-Methionine Sulfoxide + Reduced thioredoxin <=> H2O + L-methionine + Oxidized thioredoxin in the cytosol. L-methionine-S-oxide reductase, reversible (EC 1.8.4.13, 1.8.4.14), encoded by CN61_RS09375 or CN61_RS06680. MetaNetX MNXR83306.
- O-Acetyl-L-serine + Reduced thioredoxin + thiosulfate(2-) <=> Acetate + L-cysteine + H+ + Sulfite + Oxidized thioredoxin in the cytosol. cysteine synthase (Thiosulfate) (EC 2.5.1.47), encoded by CN61_RS13790. MetaNetX MNXR82091.
- L-cysteine + H2O => Hydrogen sulfide + Ammonium + Pyruvate in the cytosol. Cysteine Desulfhydrase (EC 4.4.1.1), encoded by CN61_RS06745. MetaNetX MNXR82085.
- O-Acetyl-L-homoserine + Hydrogen sulfide => Acetate + H+ + L-homocysteine in the cytosol. O-acetylhomoserine (thiol)-lyase (EC 2.5.1.49), encoded by 760767.3.1615.peg or 760767.3.1616.peg. MetaNetX MNXR30666.
- O-Acetyl-L-serine + Hydrogen sulfide => Acetate + L-cysteine + H+ in the cytosol. cysteine synthase (EC 2.5.1.47), encoded by 760767.3.2137_5.peg. MetaNetX MNXR30965.
- O-Acetyl-L-homoserine + L-cysteine => Acetate + L-cystathionine + H+ in the cytosol. O-Acetyl-L-homoserine succinate-lyase (adding cysteine) (EC 2.5.1.48), encoded by 760767.3.1409.peg. MetaNetX MNXR79604.
- L-cysteine + O-Succinyl-L-homoserine <=> L-cystathionine + H+ + Succinate in the cytosol. O-succinylhomoserine lyase reversible (EC 4.2.99.9), encoded by CN61_RS10150. MetaNetX MNXR15065.
- H2O + O-Succinyl-L-homoserine <=> 2-Oxobutanoate + H+ + Ammonium + Succinate in the cytosol. O-succinylhomoserine lyase (elimination), reversible (EC 4.2.99.9), encoded by CN61_RS10150. MetaNetX MNXR84197.
- L-homoserine + Succinyl-CoA => CoA + O-Succinyl-L-homoserine in the cytosol. homoserine O-succinyltransferase (EC 2.3.1.46), encoded by 760767.3.1464.peg. MetaNetX MNXR3051.
- Acetyl-CoA + L-serine => O-Acetyl-L-serine + CoA in the cytosol. Serine acetyltransferase (EC 2.3.1.30), encoded by 760767.3.2020_3.peg or 760767.3.618_1.peg. MetaNetX MNXR4808.
- L-serine => Ammonium + Pyruvate in the cytosol. L-Serine Ammonia-Lyase Ec:4.3.1.17, encoded by CN61_RS03830 and CN61_RS03835. MetaNetX MNXR84190.

Genes: CN61_RS06365, CN61_RS08255, 760767.3.1615.peg, 760767.3.1616.peg, CN61_RS06745, 760767.3.2137_5.peg, CN61_RS13790, 760767.3.696_18.peg, 760767.3.1464.peg, CN61_RS07140, 760767.3.1409.peg, CN61_RS09375, CN61_RS06680, 760767.3.615_18.peg, CN61_RS04850, 760767.3.2020_3.peg, 760767.3.618_1.peg, CN61_RS10150, CN61_RS03830, CN61_RS03835

Subsystem: Methionine and cysteine metabolism